Metabolic pathways - Sorangium cellulosum So0157-2 (part 7 of 9)
KEGG pathway scu01100
Organism: Sorangium cellulosum So0157-2 (Prokaryotes > Bacteria > Myxococcota > Sorangium)
Genes are placed on KEGG's reference pathway by orthology. The organism may not use every step.

Further reactions
* 4-Hydroxyphenylacetate <=> 3,4-Dihydroxyphenylacetate. 4-Hydroxyphenylacetate + Oxygen + NADH + H+ <=> 3,4-Dihydroxyphenylacetate + NAD+ + H2O (R02698, EC 1.14.14.9). Catalysed by 4-hydroxyphenylacetate 3-monooxygenase: SCE1572_13565.
* Mandelonitrile <=> Prunasin. Prunasin + H2O <=> Mandelonitrile + D-Glucose (R02558, EC 3.2.1.21). Catalysed by beta-glucosidase: SCE1572_13310, SCE1572_15600, SCE1572_31615, SCE1572_40565, SCE1572_43480; beta-glucosidase: SCE1572_20985, SCE1572_25345, SCE1572_25980, SCE1572_31960, SCE1572_44285.
* Prunasin <=> Amygdalin. Prunasin + D-Glucose <=> Amygdalin + H2O (R02985, EC 3.2.1.21). Catalysed by beta-glucosidase: SCE1572_13310, SCE1572_15600, SCE1572_31615, SCE1572_40565, SCE1572_43480; beta-glucosidase: SCE1572_20985, SCE1572_25345, SCE1572_25980, SCE1572_31960, SCE1572_44285.
* Quercetin <=> Isoquercitrin. Isoquercitrin + H2O <=> Quercetin + beta-D-Glucose (R13065, EC 3.2.1.21). Catalysed by beta-glucosidase: SCE1572_13310, SCE1572_15600, SCE1572_31615, SCE1572_40565, SCE1572_43480; beta-glucosidase: SCE1572_20985, SCE1572_25345, SCE1572_25980, SCE1572_31960, SCE1572_44285.
* Itaconate <=> Itaconyl-CoA. ATP + Itaconate + CoA <=> ADP + Orthophosphate + Itaconyl-CoA (R02404, EC 6.2.1.5). Catalysed by succinyl-CoA synthetase alpha subunit: SCE1572_51650; succinyl-CoA synthetase beta subunit: sucC.
* D-Fructose 6-phosphate <=> D-Fructose 1,6-bisphosphate. Diphosphate + D-Fructose 6-phosphate <=> Orthophosphate + D-Fructose 1,6-bisphosphate (R00764, EC 2.7.1.90). Catalysed by ATP-dependent phosphofructokinase / diphosphate-dependent phosphofructokinase: SCE1572_34905.
* D-Ribulose 5-phosphate <=> D-Ribulose. ATP + D-Ribulose <=> ADP + D-Ribulose 5-phosphate (R01526, EC 2.7.1.16). Catalysed by L-ribulokinase: SCE1572_11990.
* GTP <=> GMP. GTP + H2O <=> GMP + Diphosphate (R00426, EC 3.6.1.9). Catalysed by nucleoside triphosphate diphosphatase: SCE1572_28640.
* GTP <=> Guanosine 3'-diphosphate 5'-triphosphate. ATP + GTP <=> AMP + Guanosine 3'-diphosphate 5'-triphosphate (R00429, EC 2.7.6.5). Catalysed by GTP diphosphokinase / guanosine-3',5'-bis(diphosphate) 3'-diphosphatase: SCE1572_23065.
* Guanosine 3'-diphosphate 5'-triphosphate <=> Guanosine 3',5'-bis(diphosphate). Guanosine 3'-diphosphate 5'-triphosphate + H2O <=> Guanosine 3',5'-bis(diphosphate) + Orthophosphate (R03409, EC 3.6.1.11, 3.6.1.40). Catalysed by exopolyphosphatase / guanosine-5'-triphosphate,3'-diphosphate pyrophosphatase: SCE1572_10705, SCE1572_33725.
* Guanosine 3',5'-bis(diphosphate) <=> GDP. Guanosine 3',5'-bis(diphosphate) + H2O <=> GDP + Diphosphate (R00336, EC 3.1.7.2). Catalysed by GTP diphosphokinase / guanosine-3',5'-bis(diphosphate) 3'-diphosphatase: SCE1572_23065.
* GDP <=> GTP. GTP + Pyruvate <=> GDP + Phosphoenolpyruvate (R00430, EC 2.7.1.40). Catalysed by pyruvate kinase: SCE1572_27665, SCE1572_31730.
* GTP <=> 3',5'-Cyclic GMP. GTP <=> 3',5'-Cyclic GMP + Diphosphate (R00434, EC 4.6.1.1). Catalysed by adenylate cyclase: SCE1572_03995, SCE1572_09765, SCE1572_10795, SCE1572_24120, SCE1572_30115, SCE1572_41035.
* Guanine <=> GMP. GMP + Diphosphate <=> Guanine + 5-Phospho-alpha-D-ribose 1-diphosphate (R01229, EC 2.4.2.8). Catalysed by hypoxanthine phosphoribosyltransferase: SCE1572_47550.
* Xanthine <=> Xanthosine 5'-phosphate. Xanthosine 5'-phosphate + Diphosphate <=> Xanthine + 5-Phospho-alpha-D-ribose 1-diphosphate (R02142, EC 2.4.2.8). Catalysed by hypoxanthine phosphoribosyltransferase: SCE1572_47550.
* Xanthosine 5'-phosphate <=> Xanthosine. Xanthosine 5'-phosphate + H2O <=> Xanthosine + Orthophosphate (R02719, EC 3.1.3.5). Catalysed by 5'-nucleotidase: SCE1572_50500; 5'/3'-nucleotidase: SCE1572_18135; 5'-nucleotidase / UDP-sugar diphosphatase: SCE1572_34230, SCE1572_51275.
* Xanthosine <=> Xanthine. Xanthosine + Orthophosphate <=> Xanthine + alpha-D-Ribose 1-phosphate (R02297, EC 2.4.2.1). Catalysed by purine-nucleoside phosphorylase: SCE1572_34895; purine/pyrimidine-nucleoside phosphorylase: SCE1572_28830.
* dGTP <=> dGMP. dGTP + H2O <=> dGMP + Diphosphate (R01855, EC 3.6.1.-). Catalysed by XTP/dITP diphosphohydrolase: SCE1572_17310, SCE1572_45790.
* Deoxyguanosine <=> dGMP. dGMP + H2O <=> Deoxyguanosine + Orthophosphate (R01968, EC 3.1.3.5). Catalysed by 5'-nucleotidase: SCE1572_50500; 5'/3'-nucleotidase: SCE1572_18135; 5'-nucleotidase / UDP-sugar diphosphatase: SCE1572_34230, SCE1572_51275.
* Deoxyguanosine <=> Guanine. Deoxyguanosine + Orthophosphate <=> Guanine + 2-Deoxy-D-ribose 1-phosphate (R01969, EC 2.4.2.1). Catalysed by purine-nucleoside phosphorylase: SCE1572_34895.
* Tetrahydrofolate <=> 10-Formyltetrahydrofolate. 10-Formyltetrahydrofolate + H2O <=> Formate + Tetrahydrofolate (R00944, EC 3.5.1.10). Catalysed by formyltetrahydrofolate deformylase: SCE1572_03480.
* Folinic acid <=> 5,10-Methenyltetrahydrofolate. ATP + Folinic acid + H+ <=> ADP + Orthophosphate + 5,10-Methenyltetrahydrofolate (R02301, EC 6.3.3.2). Catalysed by 5-formyltetrahydrofolate cyclo-ligase: SCE1572_40985.
* Tetrahydrofolate <=> 10-Formyltetrahydrofolate. L-Methionyl-tRNA + 10-Formyltetrahydrofolate <=> Tetrahydrofolate + N-Formylmethionyl-tRNA (R03940, EC 2.1.2.9). Catalysed by methionyl-tRNA formyltransferase: SCE1572_30420, SCE1572_45765.
* Tetrahydrofolate <=> 5,10-Methenyltetrahydrofolate. 5'-Phosphoribosylglycinamide + 5,10-Methenyltetrahydrofolate + H2O <=> 5'-Phosphoribosyl-N-formylglycinamide + Tetrahydrofolate (R04326, EC 2.1.2.2). Catalysed by phosphoribosylglycinamide formyltransferase 1: SCE1572_12215, SCE1572_49405.
* Methanethiol <=> Hydrogen sulfide. Methanethiol + Oxygen + H2O <=> Hydrogen sulfide + Formaldehyde + Hydrogen peroxide (R01851, EC 1.8.3.4). Catalysed by methanethiol oxidase: SCE1572_24205.
* Adenylyl sulfate <=> P1,P4-Bis(5'-adenosyl)tetraphosphate. Adenylyl sulfate + ATP <=> Sulfate + P1,P4-Bis(5'-adenosyl)tetraphosphate (R01618, EC 2.7.7.53). Catalysed by ATP adenylyltransferase: SCE1572_40500.
* Adenosine <=> Adenine. Adenosine + Orthophosphate <=> Adenine + alpha-D-Ribose 1-phosphate (R01561, EC 2.4.2.1). Catalysed by purine-nucleoside phosphorylase: SCE1572_34895; purine-nucleoside/S-methyl-5'-thioadenosine phosphorylase / adenosine deaminase: SCE1572_00170; purine/pyrimidine-nucleoside phosphorylase: SCE1572_28830.
* AMP <=> Adenine. AMP + Diphosphate <=> Adenine + 5-Phospho-alpha-D-ribose 1-diphosphate (R00190, EC 2.4.2.7). Catalysed by adenine phosphoribosyltransferase: SCE1572_18130.
* P1,P4-Bis(5'-adenosyl)tetraphosphate <=> ADP. ADP + ATP <=> Orthophosphate + P1,P4-Bis(5'-adenosyl)tetraphosphate (R00126, EC 2.7.7.53). Catalysed by ATP adenylyltransferase: SCE1572_40500.
* ATP <=> AMP. ATP + H2O <=> AMP + Diphosphate (R00087, EC 3.6.1.9). Catalysed by nucleoside triphosphate diphosphatase: SCE1572_28640.
* ATP <=> 3',5'-Cyclic AMP. ATP <=> 3',5'-Cyclic AMP + Diphosphate (R00089, EC 4.6.1.1). Catalysed by adenylate cyclase: SCE1572_03995, SCE1572_09765, SCE1572_10795, SCE1572_24120, SCE1572_30115, SCE1572_41035.
* 3',5'-Cyclic AMP <=> AMP. 3',5'-Cyclic AMP + H2O <=> AMP (R00191, EC 3.1.4.53). Catalysed by 3',5'-cyclic-AMP phosphodiesterase: SCE1572_00760, SCE1572_15565, SCE1572_21065, SCE1572_35490.
* dATP <=> dADP. dATP + Pyruvate <=> dADP + Phosphoenolpyruvate (R01138, EC 2.7.1.40). Catalysed by pyruvate kinase: SCE1572_27665, SCE1572_31730.
* dADP <=> dAMP. ATP + dAMP <=> ADP + dADP (R01547, EC 2.7.4.3). Catalysed by adenylate kinase: SCE1572_45620.
* dAMP <=> Deoxyadenosine. dAMP + H2O <=> Deoxyadenosine + Orthophosphate (R02088, EC 3.1.3.5). Catalysed by 5'-nucleotidase: SCE1572_50500; 5'/3'-nucleotidase: SCE1572_18135; 5'-nucleotidase / UDP-sugar diphosphatase: SCE1572_34230, SCE1572_51275.
* Deoxyadenosine <=> Deoxyinosine. Deoxyadenosine + H2O <=> Deoxyinosine + Ammonia (R02556, EC 3.5.4.4). Catalysed by adenosine deaminase: SCE1572_51185.
* Deoxyadenosine <=> Adenine. Deoxyadenosine + Orthophosphate <=> Adenine + 2-Deoxy-D-ribose 1-phosphate (R02557, EC 2.4.2.1). Catalysed by purine-nucleoside phosphorylase: SCE1572_34895.
* Methanesulfonic acid <=> Sulfite. Methanesulfonic acid + Reduced FMN + Oxygen <=> FMN + Sulfite + H2O + Formaldehyde (R10206, EC 1.14.14.34, 1.14.14.5). Catalysed by FMN reductase: SCE1572_14315; alkanesulfonate monooxygenase: SCE1572_14300, SCE1572_45030.
* Cob(I)yrinate a,c diamide <=> Adenosyl cobyrinate a,c diamide. Cob(I)yrinate a,c diamide + ATP <=> Adenosyl cobyrinate a,c diamide + Triphosphate (R05220, EC 2.5.1.17). Catalysed by cob(I)alamin adenosyltransferase: SCE1572_23120; cob(I)alamin adenosyltransferase: SCE1572_01950.
* 1-(5'-Phosphoribosyl)-5-amino-4-imidazolecarboxamide <=> 5-Amino-4-imidazolecarboxyamide. 1-(5'-Phosphoribosyl)-5-amino-4-imidazolecarboxamide + Diphosphate <=> 5-Amino-4-imidazolecarboxyamide + 5-Phospho-alpha-D-ribose 1-diphosphate (R04378, EC 2.4.2.7). Catalysed by adenine phosphoribosyltransferase: SCE1572_18130.
* Hypoxanthine <=> Deoxyinosine. Deoxyinosine + Orthophosphate <=> Hypoxanthine + 2-Deoxy-D-ribose 1-phosphate (R02748, EC 2.4.2.1). Catalysed by purine-nucleoside phosphorylase: SCE1572_34895.
* IMP <=> Hypoxanthine. IMP + Diphosphate <=> Hypoxanthine + 5-Phospho-alpha-D-ribose 1-diphosphate (R01132, EC 2.4.2.8). Catalysed by hypoxanthine phosphoribosyltransferase: SCE1572_47550.
* IMP <=> GMP. IMP + Ammonia + NADP+ <=> GMP + NADPH + H+ (R01134, EC 1.7.1.7). Catalysed by GMP reductase: SCE1572_07400.
* all-trans-Neurosporene <=> Chloroxanthin. all-trans-Neurosporene + H2O <=> Chloroxanthin (R07532, EC 4.2.1.131). Catalysed by carotenoid 1,2-hydratase: SCE1572_04050.
* Chloroxanthin <=> Demethylspheroidene (R07534, EC 1.3.99.27). Catalysed by 1-hydroxycarotenoid 3,4-desaturase: SCE1572_04055.
* Spheroidene <=> Hydroxyspheroidene. Spheroidene + H2O <=> Hydroxyspheroidene (R07536, EC 4.2.1.131). Catalysed by carotenoid 1,2-hydratase: SCE1572_04050.
* Spheroidenone <=> Hydroxyspheroidenone. Spheroidenone + H2O <=> Hydroxyspheroidenone (R07539, EC 4.2.1.131). Catalysed by carotenoid 1,2-hydratase: SCE1572_04050.
* Dimethylallyl diphosphate <=> tRNA containing 6-isopentenyladenosine. Dimethylallyl diphosphate + tRNA adenine <=> Diphosphate + tRNA containing 6-isopentenyladenosine (R01122, EC 2.5.1.75). Catalysed by tRNA dimethylallyltransferase: SCE1572_51420.
* 3-Methyl-2-oxobutanoic acid <=> L-Valine. L-Valine + Pyruvate <=> 3-Methyl-2-oxobutanoic acid + L-Alanine (R01215, EC 2.6.1.66). Catalysed by alanine-synthesizing transaminase: SCE1572_15545.
* alpha-D-Glucose <=> D-Fructose (R00878, EC 5.3.1.5). Catalysed by xylose isomerase: SCE1572_01290, SCE1572_08390.
* D-Fructose <=> D-Fructose 6-phosphate. ATP + D-Fructose <=> ADP + D-Fructose 6-phosphate (R00760, EC 2.7.1.1). Catalysed by hexokinase: SCE1572_35830.
* D-Fructose 1-phosphate <=> Glycerone phosphate. D-Fructose 1-phosphate <=> Glycerone phosphate + D-Glyceraldehyde (R02568, EC 4.1.2.13). Catalysed by fructose-bisphosphate aldolase, class II: SCE1572_11670; fructose-bisphosphate aldolase, class I: SCE1572_15435.
* alpha-D-Glucose <=> beta-D-Glucose (R01602, EC 5.1.3.3). Catalysed by aldose 1-epimerase: SCE1572_08105.
* beta-D-Glucose <=> beta-D-Glucose 6-phosphate. ATP + beta-D-Glucose <=> ADP + beta-D-Glucose 6-phosphate (R01600, EC 2.7.1.1, 2.7.1.2). Catalysed by hexokinase: SCE1572_35830; glucokinase: SCE1572_26300.
* beta-D-Glucose <=> beta-D-Glucose 6-phosphate. Polyphosphate + beta-D-Glucose <=> Polyphosphate + beta-D-Glucose 6-phosphate (R02187, EC 2.7.1.63). Catalysed by polyphosphate glucokinase: SCE1572_04550.
* alpha-D-Glucose <=> Dextrin. Dextrin + H2O <=> D-Glucose + Dextrin (R01791, EC 3.2.1.3). Catalysed by glucoamylase: SCE1572_24265.
* CTP <=> CMP. CTP + H2O <=> CMP + Diphosphate (R00515, EC 3.6.1.9, 3.6.1.-). Catalysed by nucleoside triphosphate diphosphatase: SCE1572_28640; nucleoside triphosphate pyrophosphatase: SCE1572_35340.
* CMP <=> Cytidine. CMP + H2O <=> Cytidine + Orthophosphate (R00511, EC 3.1.3.5). Catalysed by 5'-nucleotidase: SCE1572_50500; 5'/3'-nucleotidase: SCE1572_18135; 5'-nucleotidase / UDP-sugar diphosphatase: SCE1572_34230, SCE1572_51275.
* Cytidine <=> Uridine. Cytidine + H2O <=> Uridine + Ammonia (R01878, EC 3.5.4.5). Catalysed by cytidine deaminase: SCE1572_34900.
* Malonate <=> Malonyl-CoA. ATP + Malonate + CoA <=> AMP + Diphosphate + Malonyl-CoA (R12300, EC 6.2.1.76, 6.2.1.-). Catalysed by malonyl-CoA/methylmalonyl-CoA synthetase: SCE1572_44155.
* Uracil <=> Pseudouridine 5'-phosphate. Uracil + D-Ribose 5-phosphate <=> Pseudouridine 5'-phosphate + H2O (R01055, EC 4.2.1.70). Catalysed by pseudouridylate synthase: SCE1572_32095.
* Cytidine <=> Cytosine. Cytidine + Orthophosphate <=> Cytosine + alpha-D-Ribose 1-phosphate (R02296, EC 2.4.2.2). Catalysed by purine/pyrimidine-nucleoside phosphorylase: SCE1572_28830.
* CDP <=> CMP. ATP + CMP <=> ADP + CDP (R00512, EC 2.7.4.25). Catalysed by CMP/dCMP kinase: SCE1572_40475.
* dUDP <=> dUMP. ATP + dUMP <=> ADP + dUDP (R02098, EC 2.7.4.9). Catalysed by dTMP kinase: SCE1572_05885.
* dUMP <=> dCMP. dCMP + H2O <=> dUMP + Ammonia (R01663, EC 3.5.4.12). Catalysed by dCMP deaminase: SCE1572_51240.
* L-Lysine <=> (3S)-3,6-Diaminohexanoate (R00461, EC 5.4.3.2). Catalysed by lysine 2,3-aminomutase: SCE1572_14735, SCE1572_42310.
* (3S)-3,6-Diaminohexanoate <=> (3S,5S)-3,5-Diaminohexanoate (R03275, EC 5.4.3.3). Catalysed by beta-lysine 5,6-aminomutase alpha subunit: SCE1572_17625; beta-lysine 5,6-aminomutase beta subunit: SCE1572_17630.
* (3S,5S)-3,5-Diaminohexanoate <=> (S)-5-Amino-3-oxohexanoic acid. (3S,5S)-3,5-Diaminohexanoate + H2O + NAD+ <=> (S)-5-Amino-3-oxohexanoic acid + Ammonia + NADH + H+ (R03349, EC 1.4.1.11). Catalysed by L-erythro-3,5-diaminohexanoate dehydrogenase: SCE1572_14815.
* (S)-5-Amino-3-oxohexanoic acid <=> L-3-Aminobutyryl-CoA. (S)-5-Amino-3-oxohexanoic acid + Acetyl-CoA <=> L-3-Aminobutyryl-CoA + Acetoacetate (R10564, EC 2.3.1.247). Catalysed by 3-keto-5-aminohexanoate cleavage enzyme: SCE1572_11095, SCE1572_37295.
* 5-Aminopentanoate <=> D-Proline (R02825, EC 1.21.4.1). Catalysed by D-proline reductase (dithiol) PrdA: SCE1572_36595; D-proline reductase (dithiol) PrdB: SCE1572_36590.
* D-Proline <=> 1-Pyrroline-2-carboxylate. D-Proline + Oxygen <=> 1-Pyrroline-2-carboxylate + Hydrogen peroxide (R02894, EC 1.4.3.3). Catalysed by D-amino-acid oxidase: SCE1572_32730.
* D-Lysine <=> (2R,5S)-2,5-Diaminohexanoate (R02852, EC 5.4.3.3). Catalysed by beta-lysine 5,6-aminomutase alpha subunit: SCE1572_17625; beta-lysine 5,6-aminomutase beta subunit: SCE1572_17630.
* L-Serine <=> Dehydroalanine. L-Serine <=> Dehydroalanine + H2O (R00590, EC 4.3.1.17). Catalysed by L-serine dehydratase: SCE1572_11375.
* L-Serine <=> L-Cysteine. L-Serine + Hydrogen sulfide <=> L-Cysteine + H2O (R00891, EC 4.2.1.22). Catalysed by cystathionine beta-synthase: SCE1572_03225, SCE1572_50220.
* L-Serine <=> 5,10-Methylenetetrahydromethanopterin. L-Serine + 5,6,7,8-Tetrahydromethanopterin <=> 5,10-Methylenetetrahydromethanopterin + Glycine + H2O (R09099, EC 2.1.2.1). Catalysed by glycine hydroxymethyltransferase: SCE1572_39085.
* N-Acetyl-D-glucosamine <=> N-Acetyl-alpha-D-glucosamine 1-phosphate. N-Acetyl-D-glucosamine + ATP <=> N-Acetyl-alpha-D-glucosamine 1-phosphate + ADP (R08968, EC 2.7.1.162, 2.7.1.-). Catalysed by N-acetylmuramate 1-kinase: SCE1572_49385.
* Chitobiose <=> N-Acetyl-D-glucosamine. Chitobiose + H2O <=> 2 N-Acetyl-D-glucosamine (R00022, EC 3.2.1.52). Catalysed by beta-N-acetylhexosaminidase: SCE1572_25950; hexosaminidase: SCE1572_16160.
* Uroporphyrinogen I <=> Coproporphyrinogen I. Uroporphyrinogen I <=> Coproporphyrinogen I + 4 CO2 (R04972, EC 4.1.1.37). Catalysed by uroporphyrinogen decarboxylase: hemE.
* Heme <=> Heme O. Heme + H2O + trans,trans-Farnesyl diphosphate <=> Heme O + Diphosphate (R07411, EC 2.5.1.141). Catalysed by heme o synthase: SCE1572_17675.
* Heme O <=> Heme A. Heme O + H2O + 2 Acceptor <=> Heme A + 2 Reduced acceptor (R07412, EC 1.17.99.9). Catalysed by heme a synthase: SCE1572_17425.
* Hydroxyproline <=> L-1-Pyrroline-3-hydroxy-5-carboxylate. Hydroxyproline + NAD+ <=> L-1-Pyrroline-3-hydroxy-5-carboxylate + NADH + H+ (R03291, EC 1.5.1.2). Catalysed by pyrroline-5-carboxylate reductase: SCE1572_34925.
* Hydroxyproline <=> L-1-Pyrroline-3-hydroxy-5-carboxylate. Hydroxyproline + NADP+ <=> L-1-Pyrroline-3-hydroxy-5-carboxylate + NADPH + H+ (R03293, EC 1.5.1.2). Catalysed by pyrroline-5-carboxylate reductase: SCE1572_34925.
* L-Proline <=> D-Proline (R01255, EC 5.1.1.4). Catalysed by proline racemase: SCE1572_36600.
* alpha-D-Ribose 1-phosphate <=> D-Ribose 5-phosphate (R01057, EC 5.4.2.2). Catalysed by phosphoglucomutase: SCE1572_33235; phosphomannomutase / phosphoglucomutase: SCE1572_46750.
* UMP <=> UTP. UTP + H2O <=> UMP + Diphosphate (R00662, EC 3.6.1.9, 3.6.1.-). Catalysed by nucleoside triphosphate diphosphatase: SCE1572_28640; nucleoside triphosphate pyrophosphatase: SCE1572_35340.
* UMP <=> Uridine. UMP + H2O <=> Uridine + Orthophosphate (R00963, EC 3.1.3.5). Catalysed by 5'-nucleotidase: SCE1572_50500; 5'/3'-nucleotidase: SCE1572_18135; 5'-nucleotidase / UDP-sugar diphosphatase: SCE1572_34230, SCE1572_51275.
* UMP <=> Uracil. UMP + Diphosphate <=> Uracil + 5-Phospho-alpha-D-ribose 1-diphosphate (R00966, EC 2.4.2.9). Catalysed by uracil phosphoribosyltransferase: SCE1572_14845; pyrimidine operon attenuation protein / uracil phosphoribosyltransferase: SCE1572_22955.
* Riboflavin <=> FMN. FMN + H2O <=> Riboflavin + Orthophosphate (R00548, EC 3.1.3.102, 3.1.3.2). Catalysed by tartrate-resistant acid phosphatase type 5: SCE1572_33340; FMN hydrolase / 5-amino-6-(5-phospho-D-ribitylamino)uracil phosphatase: SCE1572_17545; FMN hydrolase / 5-amino-6-(5-phospho-D-ribitylamino)uracil phosphatase: SCE1572_49895.
* Thiamin diphosphate <=> Thiamin monophosphate. Thiamin diphosphate + H2O <=> Thiamin monophosphate + Orthophosphate (R00615, EC 3.6.1.-). Catalysed by ribosome biogenesis GTPase / thiamine phosphate phosphatase: SCE1572_04465.
* Thiamin diphosphate <=> Thiamin triphosphate. Thiamin diphosphate + ADP <=> Thiamin triphosphate + AMP (R11319, EC 2.7.4.3). Catalysed by adenylate kinase: SCE1572_45620.
* 1-Phosphatidyl-D-myo-inositol <=> Inositol 1-phosphate. 1-Phosphatidyl-D-myo-inositol + H2O <=> Inositol 1-phosphate + 1,2-Diacyl-sn-glycerol (R03332, EC 3.1.4.3). Catalysed by phospholipase C: SCE1572_22680.
* Inositol 1-phosphate <=> myo-Inositol. Inositol 1-phosphate + H2O <=> myo-Inositol + Orthophosphate (R01185, EC 3.1.3.25). Catalysed by myo-inositol-1(or 4)-monophosphatase: SCE1572_05270, SCE1572_44105.
* Triacylated phosphatidyl-myo-inositol dimannoside <=> Triacylated phosphatidyl-myo-inositol trimannoside. GDP-D-mannose + Triacylated phosphatidyl-myo-inositol dimannoside <=> GDP + Triacylated phosphatidyl-myo-inositol trimannoside (R11994, EC 2.4.1.-). Catalysed by alpha-1,6-mannosyltransferase: SCE1572_07390.
* Menaquinone <=> Menaquinol. Menaquinone + H+ + NADH <=> Menaquinol + NAD+ (R02964, EC 1.6.5.2). Catalysed by NAD(P)H dehydrogenase (quinone): SCE1572_00880, SCE1572_12810, SCE1572_44735; NAD(P)H dehydrogenase (quinone): SCE1572_04965, SCE1572_08515; NAD(P)H dehydrogenase (quinone): SCE1572_19550, SCE1572_41635.
* 2-Polyprenyl-6-methoxy-1,4-benzoquinone <=> 2-Polyprenyl-3-methyl-6-methoxy-1,4-benzoquinone. 2-Polyprenyl-6-methoxy-1,4-benzoquinone + S-Adenosyl-L-methionine <=> 2-Polyprenyl-3-methyl-6-methoxy-1,4-benzoquinone + S-Adenosyl-L-homocysteine (R08774). Catalysed by demethylmenaquinone methyltransferase / 2-methoxy-6-polyprenyl-1,4-benzoquinol methylase: SCE1572_18290.
* Links Ubiquinol and Ubiquinone. 2 Ubiquinol + Oxygen + 4 H+ <=> 2 Ubiquinone + 2 H2O + 4 H+ (R11325, EC 7.1.1.7). Catalysed by cytochrome bd ubiquinol oxidase subunit I: SCE1572_14690; cytochrome bd ubiquinol oxidase subunit II: SCE1572_14695.
* L-Homocysteine <=> L-Methionine. S-Methyl-L-methionine + L-Homocysteine <=> 2 L-Methionine (R11063, EC 2.1.1.10). Catalysed by homocysteine S-methyltransferase: SCE1572_03495.
* meso-2,6-Diaminoheptanedioate <=> UDP-N-acetylmuramoyl-L-alanyl-gamma-D-glutamyl-meso-2,6-diaminopimelate. ATP + UDP-N-acetylmuramoyl-L-alanyl-D-glutamate + meso-2,6-Diaminoheptanedioate <=> ADP + Orthophosphate + UDP-N-acetylmuramoyl-L-alanyl-gamma-D-glutamyl-meso-2,6-diaminopimelate (R02788, EC 6.3.2.13). Catalysed by UDP-N-acetylmuramoyl-L-alanyl-D-glutamate--2,6-diaminopimelate ligase: SCE1572_10495.
* UDP-N-acetylmuramoyl-L-alanyl-gamma-D-glutamyl-meso-2,6-diaminopimelate <=> UDP-N-acetylmuramoyl-L-alanyl-D-glutamyl-6-carboxy-L-lysyl-D-alanyl-D-alanine. ATP + UDP-N-acetylmuramoyl-L-alanyl-gamma-D-glutamyl-meso-2,6-diaminopimelate + D-Alanyl-D-alanine <=> ADP + Orthophosphate + UDP-N-acetylmuramoyl-L-alanyl-D-glutamyl-6-carboxy-L-lysyl-D-alanyl-D-alanine (R04617, EC 6.3.2.10). Catalysed by UDP-N-acetylmuramoyl-tripeptide--D-alanyl-D-alanine ligase: SCE1572_43050.
* UDP-N-acetylmuramoyl-L-alanyl-D-glutamyl-6-carboxy-L-lysyl-D-alanyl-D-alanine <=> Undecaprenyl-diphospho-N-acetylmuramoyl-L-alanyl-D-glutamyl-meso-2,6-diaminopimeloyl-D-alanyl-D-alanine. UDP-N-acetylmuramoyl-L-alanyl-D-glutamyl-6-carboxy-L-lysyl-D-alanyl-D-alanine + di-trans,poly-cis-Undecaprenyl phosphate <=> UMP + Undecaprenyl-diphospho-N-acetylmuramoyl-L-alanyl-D-glutamyl-meso-2,6-diaminopimeloyl-D-alanyl-D-alanine (R05630, EC 2.7.8.13). Catalysed by phospho-N-acetylmuramoyl-pentapeptide-transferase: mraY (SCE1572_10500).
* Undecaprenyl-diphospho-N-acetylmuramoyl-L-alanyl-D-glutamyl-meso-2,6-diaminopimeloyl-D-alanyl-D-alanine <=> Undecaprenyl-diphospho-N-acetylmuramoyl-(N-acetylglucosamine)-L-alanyl-D-glutamyl-meso-2,6-diaminopimeloyl-D-alanyl-D-alanine. Undecaprenyl-diphospho-N-acetylmuramoyl-L-alanyl-D-glutamyl-meso-2,6-diaminopimeloyl-D-alanyl-D-alanine + UDP-N-acetyl-alpha-D-glucosamine <=> Undecaprenyl-diphospho-N-acetylmuramoyl-(N-acetylglucosamine)-L-alanyl-D-glutamyl-meso-2,6-diaminopimeloyl-D-alanyl-D-alanine + UDP (R05032, EC 2.4.1.227). Catalysed by UDP-N-acetylglucosamine--N-acetylmuramyl-(pentapeptide) pyrophosphoryl-undecaprenol N-acetylglucosamine transferase: SCE1572_07375, SCE1572_10515.
* UDP-glucose <=> D-Glucose 1-phosphate. UDP-glucose + H2O <=> UMP + D-Glucose 1-phosphate (R00287, EC 3.6.1.9). Catalysed by nucleoside triphosphate diphosphatase: SCE1572_28640.
* Sucrose <=> D-Glucose + D-Fructose. Sucrose + H2O <=> D-Fructose + D-Glucose (R00801, EC 3.2.1.20). Catalysed by alpha-glucosidase: SCE1572_02030, SCE1572_11660, SCE1572_20950.
* UDP-glucose <=> alpha,alpha'-Trehalose 6-phosphate. UDP-glucose + alpha-D-Glucose 6-phosphate <=> UDP + alpha,alpha'-Trehalose 6-phosphate (R02737, EC 2.4.1.15). Catalysed by trehalose 6-phosphate synthase/phosphatase: SCE1572_03440, SCE1572_19965.
* alpha,alpha'-Trehalose 6-phosphate <=> alpha,alpha-Trehalose. alpha,alpha'-Trehalose 6-phosphate + H2O <=> alpha,alpha-Trehalose + Orthophosphate (R02778, EC 3.1.3.12). Catalysed by trehalose 6-phosphate phosphatase: SCE1572_09410; trehalose 6-phosphate synthase/phosphatase: SCE1572_03440, SCE1572_19965.
* Cellulose <=> Cellobiose. Cellulose + H2O <=> Cellulose + Cellobiose (R02886, EC 3.2.1.91). Catalysed by cellulose 1,4-beta-cellobiosidase: SCE1572_46825.
* Cellobiose <=> D-Glucose. Cellobiose + H2O <=> 2 D-Glucose (R00306, EC 3.2.1.21). Catalysed by beta-glucosidase: SCE1572_13310, SCE1572_15600, SCE1572_31615, SCE1572_40565, SCE1572_43480; beta-glucosidase: SCE1572_20985, SCE1572_25345, SCE1572_25980, SCE1572_31960, SCE1572_44285.
* Cellobiose <=> D-Glucose 1-phosphate. Cellobiose + Orthophosphate <=> D-Glucose 1-phosphate + D-Glucose (R00952, EC 2.4.1.20). Catalysed by cellobiose phosphorylase: SCE1572_38215.
* Cellulose <=> Cellodextrin. Cellulose + H2O <=> Cellulose + Cellodextrin (R11307, EC 3.2.1.4). Catalysed by endoglucanase: SCE1572_09655, SCE1572_13070, SCE1572_19040, SCE1572_20220, SCE1572_28110, SCE1572_29465, SCE1572_36560, SCE1572_51055.
* Cellodextrin <=> Cellobiose. Cellodextrin + (n-2) H2O <=> (n-2) D-Glucose + Cellobiose (R02887, EC 3.2.1.21). Catalysed by beta-glucosidase: SCE1572_13310, SCE1572_15600, SCE1572_31615, SCE1572_40565, SCE1572_43480; beta-glucosidase: SCE1572_20985, SCE1572_25345, SCE1572_25980, SCE1572_31960, SCE1572_44285.
* Cellodextrin <=> Cellobiose (R11308, EC 3.2.1.4, 3.2.1.91). Catalysed by endoglucanase: SCE1572_09655, SCE1572_13070, SCE1572_19040, SCE1572_20220, SCE1572_28110, SCE1572_29465, SCE1572_36560, SCE1572_51055; cellulose 1,4-beta-cellobiosidase: SCE1572_46825.
* beta-D-Glucoside <=> D-Glucose. beta-D-Glucoside + H2O <=> D-Glucose + ROH (R03527, EC 3.2.1.21). Catalysed by beta-glucosidase: SCE1572_13310, SCE1572_15600, SCE1572_31615, SCE1572_40565, SCE1572_43480; beta-glucosidase: SCE1572_20985, SCE1572_25345, SCE1572_25980, SCE1572_31960, SCE1572_44285.
* UDP-glucuronate <=> UDP-apiose. UDP-glucuronate <=> UDP-apiose + CO2 (R01386). Catalysed by UDP-apiose/xylose synthase: SCE1572_06750.
* D-Glucuronolactone <=> D-Glucarate. D-Glucuronolactone + NAD+ + 2 H2O <=> D-Glucarate + NADH + H+ (R02957, EC 1.2.1.3). Catalysed by aldehyde dehydrogenase (NAD+): SCE1572_30430.
* D-Glucarate <=> 5-Dehydro-4-deoxy-D-glucarate. D-Glucarate <=> 5-Dehydro-4-deoxy-D-glucarate + H2O (R02752, EC 4.2.1.40). Catalysed by glucarate dehydratase: SCE1572_31475.
* D-Glucarate <=> 2-Dehydro-3-deoxy-D-glucarate. D-Glucarate <=> 2-Dehydro-3-deoxy-D-glucarate + H2O (R08056, EC 4.2.1.40). Catalysed by glucarate dehydratase: SCE1572_31475.
* L-Arabinose <=> L-Arabinono-1,4-lactone. L-Arabinose + NAD+ <=> L-Arabinono-1,4-lactone + NADH + H+ (R01757, EC 1.1.1.376). Catalysed by L-arabinose 1-dehydrogenase: SCE1572_24590.
* L-Arabinose <=> L-Ribulose (R01761, EC 5.3.1.4). Catalysed by L-arabinose isomerase: SCE1572_11995.
* L-Arabinose <=> L-Arabinono-1,4-lactone. L-Arabinose + NADP+ <=> L-Arabinono-1,4-lactone + NADPH + H+ (R10787, EC 1.1.1.376). Catalysed by L-arabinose 1-dehydrogenase: SCE1572_24590.
* O-Succinyl-L-homoserine <=> 2-Oxobutanoate. O-Succinyl-L-homoserine + H2O <=> 2-Oxobutanoate + Succinate + Ammonia (R00999, EC 2.5.1.48). Catalysed by cystathionine gamma-synthase: SCE1572_00765, SCE1572_05020, SCE1572_12220, SCE1572_43925.
* O-Succinyl-L-homoserine <=> L-Homocysteine. O-Succinyl-L-homoserine + Hydrogen sulfide <=> L-Homocysteine + Succinate (R01288, EC 2.5.1.48). Catalysed by cystathionine gamma-synthase: SCE1572_00765, SCE1572_05020, SCE1572_12220, SCE1572_43925.
* Indole-3-acetaldehyde <=> Indole-3-acetate. Indole-3-acetaldehyde + NAD+ + H2O <=> Indole-3-acetate + NADH + H+ (R02678, EC 1.2.1.3). Catalysed by aldehyde dehydrogenase (NAD+): SCE1572_30430.
* (Indol-3-yl)acetamide <=> Indole-3-acetate. (Indol-3-yl)acetamide + H2O <=> Indole-3-acetate + Ammonia (R03096, EC 3.5.1.4). Catalysed by amidase: SCE1572_24055, SCE1572_29850.
* 3-Indoleacetonitrile <=> Indole-3-acetate. 3-Indoleacetonitrile + 2 H2O <=> Indole-3-acetate + Ammonia (R03093, EC 3.5.5.1). Catalysed by nitrilase: SCE1572_09890, SCE1572_51170.
* 4-Hydroxybenzoyl-CoA <=> 4-Hydroxybenzoate. 4-Hydroxybenzoyl-CoA + H2O <=> 4-Hydroxybenzoate + CoA (R01301, EC 3.1.2.23). Catalysed by 4-hydroxybenzoyl-CoA thioesterase: SCE1572_10950.
* 3,4-Dihydroxy-L-phenylalanine <=> L-Tyrosine. Oxygen + 2 L-Tyrosine <=> 2 3,4-Dihydroxy-L-phenylalanine (R00031, EC 1.10.3.1). Catalysed by polyphenol oxidase: SCE1572_16080, SCE1572_21150.
* 3,4-Dihydroxy-L-phenylalanine <=> Dopaquinone. Oxygen + 2 3,4-Dihydroxy-L-phenylalanine <=> 2 Dopaquinone + 2 H2O (R00045, EC 1.10.3.1). Catalysed by polyphenol oxidase: SCE1572_16080, SCE1572_21150.
* L-Formylkynurenine <=> Formylanthranilate. L-Formylkynurenine + H2O <=> Formylanthranilate + L-Alanine (R03936, EC 3.7.1.3). Catalysed by kynureninase: SCE1572_18255.
* Anthranilate <=> L-Kynurenine. L-Kynurenine + H2O <=> Anthranilate + L-Alanine (R00987, EC 3.7.1.3). Catalysed by kynureninase: SCE1572_18255.
* 3-Hydroxyanthranilate <=> Cinnavalininate. 2 3-Hydroxyanthranilate + 4 Oxygen <=> Cinnavalininate + 2 Superoxide + 2 Hydrogen peroxide + 2 H+ (R02670, EC 1.11.1.6). Catalysed by catalase: SCE1572_06590, SCE1572_11170, SCE1572_33180, SCE1572_46850.
* Nicotinate D-ribonucleotide <=> Nicotinate. Nicotinate D-ribonucleotide + Diphosphate + ADP + Orthophosphate <=> Nicotinate + 5-Phospho-alpha-D-ribose 1-diphosphate + ATP + H2O + H+ (R01724, EC 6.3.4.21). Catalysed by nicotinate phosphoribosyltransferase: SCE1572_22345, SCE1572_48415.
* Nicotinate <=> Nicotinamide. Nicotinamide + H2O <=> Nicotinate + Ammonia (R01268, EC 3.5.1.19). Catalysed by nicotinamidase/pyrazinamidase: SCE1572_22340.
* Nicotinate D-ribonucleotide <=> Deamino-NAD+. Deamino-NAD+ + H2O <=> AMP + Nicotinate D-ribonucleotide (R03004, EC 3.6.1.22, 3.6.1.9). Catalysed by NAD+ diphosphatase: SCE1572_06310, SCE1572_26575; nucleoside triphosphate diphosphatase: SCE1572_28640.
* Nicotinate D-ribonucleotide <=> Nicotinate D-ribonucleoside. Nicotinate D-ribonucleotide + H2O <=> Nicotinate D-ribonucleoside + Orthophosphate (R03346, EC 3.1.3.5). Catalysed by 5'-nucleotidase: SCE1572_50500; 5'/3'-nucleotidase: SCE1572_18135; 5'-nucleotidase / UDP-sugar diphosphatase: SCE1572_34230, SCE1572_51275.
* Nicotinate D-ribonucleoside <=> Nicotinate. Nicotinate D-ribonucleoside + Orthophosphate <=> Nicotinate + alpha-D-Ribose 1-phosphate + H+ (R02295, EC 2.4.2.1). Catalysed by purine-nucleoside phosphorylase: SCE1572_34895.
* NAD+ <=> NADP+. ATP + NAD+ <=> ADP + NADP+ (R00104, EC 2.7.1.23). Catalysed by NAD+ kinase: SCE1572_48320.
* NAD+ <=> NADP+. NADPH + NAD+ <=> NADP+ + NADH (R00112, EC 1.6.1.1). Catalysed by NAD(P) transhydrogenase: SCE1572_12250.
